One subsystem of AGORA2 Salmonella enterica subsp enterica serovar Agona str 68 U 05, a genome-scale metabolic model of Salmonella enterica subsp enterica serovar Agona str 68 U 05, version 2.01: 13 reactions and 12 genes.

reaction | equation | compartment | EC | gene rule | PMID
ATP:Pantothenate 4-Phosphotransferase | ATP + pantetheine <=> ADP + H+ + Pantetheine 4-phosphate | cytosol | 2.7.1.33 | 1265620.3.1866_7.peg | -
Phosphopantetheine Adenylyltransferase (Ec 2.7.7.3) | ATP + H+ + Pantetheine 4-phosphate => Dephospho-CoA + Diphosphate | cytosol | - | 1265620.3.1522_15.peg | -
Dephospho Coenzyme A Kinase | ATP + Dephospho-CoA => ADP + CoA + H+ | cytosol | 2.7.1.24 | 1265620.3.2494_12.peg | -
2 dehydropantoate formaldehyde lyase 3 methyl 2 oxobutanoate forming | 2-Dehydropantoate <=> 3-methyl-2-oxobutanoate + formaldehyde | cytosol | - | SA68_RS28175 | -
3-methyl-2-oxobutanoate hydroxymethyltransferase | 3-methyl-2-oxobutanoate + H2O + 5,10-Methylenetetrahydrofolate => 2-Dehydropantoate + 5,6,7,8-Tetrahydrofolate | cytosol | 2.1.2.11 | 1265620.3.4303.peg | -
2-dehydropantoate 2-reductase | 2-Dehydropantoate + H+ + NADPH => NADP+ + (R)-Pantoate | cytosol | 1.1.1.169 | 1265620.3.1697.peg or 1265620.3.770.peg | -
pantothenate synthase | beta-alanine + ATP + (R)-Pantoate => AMP + H+ + (R)-Pantothenate + Diphosphate | cytosol | 6.3.2.1 | 1265620.3.4304.peg | -
Pantothenate Kinase | ATP + (R)-Pantothenate => D-4-Phosphopantothenate + ADP + H+ | cytosol | 2.7.1.33 | 1265620.3.1866_7.peg | -
Phosphopantothenate-Cysteine Ligase | D-4-Phosphopantothenate + ATP + L-cysteine => N-((R)-4-Phosphopantothenoyl)-L-cysteine + AMP + H+ + Diphosphate | cytosol | 6.3.2.-, 6.3.2.5 | SA68_RS13805 | -
Phosphopantothenoylcysteine Decarboxylase | N-((R)-4-Phosphopantothenoyl)-L-cysteine + H+ => CO2 + Pantetheine 4-phosphate | cytosol | 4.1.1.36 | 1265620.3.1527.peg | -
(R)-4-Phosphopantothenate:L-Cysteine Ligase Ec:6.3.2.5 | D-4-Phosphopantothenate + CTP + L-cysteine => N-((R)-4-Phosphopantothenoyl)-L-cysteine + CMP + H+ + Diphosphate | cytosol | 6.3.2.5 | 1265620.3.1527.peg | -
acyl-carrier protein synthase | apoprotein + CoA => acyl carrier protein + H+ + adenosine 3,5-bismonophosphate(4-) | cytosol | 2.7.8.7 | SA68_RS14595 | -
[acyl-carrier-protein] phosphodiesterase | acyl carrier protein + H2O => apoprotein + H+ + Pantetheine 4-phosphate | cytosol | 3.1.4.14 | SA68_RS10250 | -

Genes: SA68_RS28175, SA68_RS14595, SA68_RS10250, 1265620.3.2494_12.peg, 1265620.3.1697.peg, 1265620.3.770.peg, 1265620.3.4303.peg, 1265620.3.4304.peg, 1265620.3.1866_7.peg, 1265620.3.1527.peg, SA68_RS13805, 1265620.3.1522_15.peg

Subsystem: CoA synthesis